SRR22360839_bin.14 (ParkinsonLab/Chicken_microbiome): 4-nitrotoluene degradation I
Organism: an organism or community that the file does not name
5 reactions and 1 gene.

- H2O + NAD + Benzaldehyde <-> 2 H+ + NADH + Benzoate in the cytosol. Benzaldehyde:NAD+ oxidoreductase (EC 1.2.1.29), encoded by k141_126325_3360_1996. KEGG R01419, R01486; MetaNetX MNXR96365.
- H2O + NAD + Gentisate aldehyde <-> 2 H+ + NADH + Gentisate in the cytosol. Gentisate aldehyde:NAD+ oxidoreductase (EC 1.2.1.29), encoded by k141_126325_3360_1996. KEGG R02655; MetaNetX MNXR105348.
- H2O + NAD + 4-Hydroxyphenylacetaldehyde <-> 2 H+ + NADH + 4-Hydroxyphenylacetate in the cytosol. 4-Hydroxyphenylacetaldehyde:NAD+ oxidoreductase (EC 1.2.1.29), encoded by k141_126325_3360_1996. MetaNetX MNXR95004.
- H2O + NAD + Protocatechuatealdehyde <-> 2 H+ + NADH + Homoprotocatechuate in the cytosol. 3,4-Dihydroxyphenylacetaldehyde:NAD+ oxidoreductase (EC 1.2.1.29), encoded by k141_126325_3360_1996. KEGG R03300; MetaNetX MNXR94831.
- H2O + NAD + Cuminaldehyde <-> 2 H+ + NADH + p-Cumate in the cytosol. p-cumic aldehyde:NAD+ oxidoreductase (EC 1.2.1.29), encoded by k141_126325_3360_1996. KEGG R05235; MetaNetX MNXR109411.